# De Novo Triacylglycerol Biosynthesis TG(i-24:0/13:0/16:0) (SMP0108006, PW109047)

Organism: Rattus norvegicus
Category: Metabolic

## Summary
A triglyceride (TG, triacylglycerol, TAG, or triacylglyceride) is an ester derived from glycerol and three fatty acids. Triglycerides are the main constituents of body fat in humans and other animals, as well as vegetable fat. They are also present in the blood to enable the bidirectional transference of adipose fat and blood glucose from the liver, and are a major component of human skin oils (Wikipedia). De novo biosynthesis of triglycerides is also known as the phosphatidic acid pathway, and it is mainly associated with the liver and adipose tissue. All membrane-localized enzymes are coloured dark green in the image. First, dihydroxyacetone phosphate (or glycerone phosphate) from glycolysis is used by the cytosolic enzyme glycerol-3-phosphate dehydrogenase [NAD(+)] to synthesize sn-glycerol 3-phosphate. Second, the mitochondrial outer membrane enzyme glycerol-3-phosphate acyltransferase esterifies an acyl-group to the sn-1 position of sn-glycerol 3-phosphate to form 1-acyl-sn-glycerol 3-phosphate (lysophosphatidic acid or LPA). The next three steps are localized to the endoplasmic reticulum membrane. The enzyme 1-acyl-sn-glycerol-3-phosphate acyltransferase converts LPA into phosphatidic acid (1,2-diacyl-sn-glycerol 3-phosphate) by esterifying an acyl-group to the sn-2 position of the glycerol backbone. Next, magnesium-dependent phosphatidate phosphatase catalyzes the conversion of phosphatidic acid into diacylglycerol. Last, the enzyme diacylglycerol O-acyltransferase synthesizes triacylglycerol from diacylglycerol and a fatty acyl-CoA.

## Reactions
1. NADH + Dihydroxyacetone phosphate + Hydrogen Ion => NAD + Glycerol 3-phosphate; enzyme: Glycerol-3-phosphate dehydrogenase [NAD(+)], cytoplasmic (Gpd1l)
2. Isotetracosanoyl-CoA + Glycerol 3-phosphate => Coenzyme A + LPA(i-24:0/0:0); enzyme: Glycerol-3-phosphate acyltransferase 2, mitochondrial (Gpat2)
3. Transport: LPA(i-24:0/0:0) [Mitochondrial Outer Membrane] => LPA(i-24:0/0:0) [Endoplasmic Reticulum Membrane]
4. Tridecanoyl-CoA + LPA(i-24:0/0:0) => Coenzyme A + PA(i-24:0/13:0); enzyme: 1-acylglycerol-3-phosphate O-acyltransferase 1
5. Water + PA(i-24:0/13:0) => Phosphate + DG(i-24:0/13:0/0:0); enzyme: Lipin 2
6. Palmityl-CoA + DG(i-24:0/13:0/0:0) => Coenzyme A + TG(i-24:0/13:0/16:0); enzyme: Diacylglycerol O-acyltransferase (Dgat1)

## Linked pathways
Glycolysis via Dihydroxyacetone phosphate

## Proteins
Glycerol-3-phosphate dehydrogenase [NAD(+)] (Gpd1l, D3ZAP9); Glycerol-3-phosphate acyltransferase 2, mitochondrial (Gpat2, D3ZI76); 1-acylglycerol-3-phosphate O-acyltransferase 1; Lipin 2; Diacylglycerol O-acyltransferase 1 (Dgat1, Q9ERM3)

## Metabolites
Coenzyme A; DG(i-24:0/13:0/0:0); Dihydroxyacetone phosphate; Glycerol 3-phosphate; Hydrogen Ion; Isotetracosanoyl-CoA; LPA(i-24:0/0:0); NAD; NADH; PA(i-24:0/13:0); Palmityl-CoA; Phosphate; TG(i-24:0/13:0/16:0); Tridecanoyl-CoA; Water